One subsystem of The Consensus Genome-Scale Metabolic Model of Yeast (hongzhonglu/digital_cell_course), a genome-scale metabolic model of Saccharomyces cerevisiae S288C: 21 reactions and 5 genes.

- malonyl-CoA + H+ + palmitoyl-CoA => CO2 + CoA + 3-oxooctadecanoyl-CoA in the endoplasmic reticulum membrane. elongase II (3-oxooctadecanoyl-CoA) (EC 2.3.1.199), encoded by ELO2. PMID 22345606.
- H+ + 3-oxooctadecanoyl-CoA + NADPH => NADP(+) + 3-hydroxyoctadecanoyl-CoA in the endoplasmic reticulum membrane. B-ketoacyl-CoA reductase (3-hydroxyoctadecanoyl-CoA) (EC 1.1.1.330), encoded by IFA38. PMID 22345606.
- 3-hydroxyoctadecanoyl-CoA <=> H2O + trans-octadec-2-enoyl-CoA in the endoplasmic reticulum membrane. B-hydroxyacyl-CoA dehydratase (trans-octadec-2-enoyl-CoA) (EC 4.2.1.134), encoded by PHS1. PMID 22345606.
- malonyl-CoA + H+ + stearoyl-CoA => CO2 + CoA + 3-oxoicosanoyl-CoA in the endoplasmic reticulum membrane. elongase II or III (3-oxoicosanoyl-CoA) (EC 2.3.1.199), encoded by ELO2 or ELO3. PMID 22345606.
- H+ + 3-oxoicosanoyl-CoA + NADPH => NADP(+) + 3-hydroxyicosanoyl-CoA in the endoplasmic reticulum membrane. B-ketoacyl-CoA reductase (3-hydroxyicosanoyl-CoA) (EC 1.1.1.330), encoded by IFA38. PMID 22345606.
- 3-hydroxyicosanoyl-CoA <=> H2O + trans-icos-2-enoyl-CoA in the endoplasmic reticulum membrane. B-hydroxyacyl-CoA dehydratase (trans-icos-2-enoyl-CoA) (EC 4.2.1.134), encoded by PHS1. PMID 22345606.
- malonyl-CoA + H+ + icosanoyl-CoA => CO2 + CoA + 3-oxodocosanoyl-CoA in the endoplasmic reticulum membrane. elongase II or III (3-oxodocosanoyl-CoA) (EC 2.3.1.199), encoded by ELO2 or ELO3. PMID 22345606.
- H+ + 3-oxodocosanoyl-CoA + NADPH => NADP(+) + 3-hydroxydocosanoyl-CoA in the endoplasmic reticulum membrane. B-ketoacyl-CoA reductase (3-hydroxydocosanoyl-CoA) (EC 1.1.1.330), encoded by IFA38. PMID 22345606.
- 3-hydroxydocosanoyl-CoA <=> H2O + trans-docos-2-enoyl-CoA in the endoplasmic reticulum membrane. B-hydroxyacyl-CoA dehydratase (trans-docos-2-enoyl-CoA) (EC 4.2.1.134), encoded by PHS1. PMID 22345606.
- malonyl-CoA + H+ + docosanoyl-CoA => CO2 + CoA + 3-oxotetracosanoyl-CoA in the endoplasmic reticulum membrane. elongase II or III (3-oxotetracosanoyl-CoA) (EC 2.3.1.199), encoded by ELO2 or ELO3. PMID 22345606.
- H+ + 3-oxotetracosanoyl-CoA + NADPH => NADP(+) + 3-hydroxytetracosanoyl-CoA in the endoplasmic reticulum membrane. B-ketoacyl-CoA reductase (3-hydroxytetracosanoyl-CoA) (EC 1.1.1.330), encoded by IFA38. PMID 22345606. MetaNetX ID curated (PR #220)
- 3-hydroxytetracosanoyl-CoA => H2O + trans-tetracos-2-enoyl-CoA in the endoplasmic reticulum membrane. B-hydroxyacyl-CoA dehydratase (trans-tetracos-2-enoyl-CoA) (EC 4.2.1.134), encoded by PHS1. PMID 22345606. MetaNetX ID curated (PR #220) | rxnDirection curated (PR #227)
- H+ + 3-oxotetradecanoyl-CoA + NADPH => NADP(+) + (S)-3-hydroxytetradecanoyl-CoA in the endoplasmic reticulum membrane. B-ketoacyl-CoA reductase ((S)-3-hydroxytetradecanoyl-CoA) (EC 1.1.1.330), encoded by IFA38. PMID 22345606.
- (S)-3-hydroxytetradecanoyl-CoA <=> H2O + trans-tetradec-2-enoyl-CoA in the endoplasmic reticulum membrane. B-hydroxyacyl-CoA dehydratase (trans-tetradec-2-enoyl-CoA) (EC 4.2.1.134), encoded by PHS1. PMID 22345606.
- H+ + 3-oxopalmitoyl-CoA + NADPH => NADP(+) + (S)-3-hydroxypalmitoyl-CoA in the endoplasmic reticulum membrane. B-ketoacyl-CoA reductase ((S)-3-hydroxypalmitoyl-CoA) (EC 1.1.1.330), encoded by IFA38. PMID 22345606.
- (S)-3-hydroxypalmitoyl-CoA <=> H2O + trans-hexadec-2-enoyl-CoA in the endoplasmic reticulum membrane. B-hydroxyacyl-CoA dehydratase (trans-hexadec-2-enoyl-CoA) (EC 4.2.1.134), encoded by PHS1. PMID 22345606.
- H+ + 3-oxohexacosanoyl-CoA + NADPH => NADP(+) + (S)-3-hydroxyhexacosanoyl-CoA in the endoplasmic reticulum membrane. B-ketoacyl-CoA reductase ((S)-3-hydroxyhexacosanoyl-CoA) (EC 1.1.1.330), encoded by IFA38. PMID 22345606.
- (S)-3-hydroxyhexacosanoyl-CoA <=> H2O + trans-hexacos-2-enoyl-CoA in the endoplasmic reticulum membrane. B-hydroxyacyl-CoA dehydratase (trans-hexacos-2-enoyl-CoA) (EC 4.2.1.134), encoded by PHS1. PMID 22345606.
- H+ + palmitoyl-CoA + oxygen + NADH => 2 H2O + palmitoleoyl-CoA(4-) + NAD in the endoplasmic reticulum membrane. palmitoyl-CoA desaturase (n-C16:0CoA -> n-C16:1CoA), ER membrane (EC 1.14.19.1), encoded by OLE1. PMID 22345606.
- H+ + stearoyl-CoA + oxygen + NADH => 2 H2O + NAD + oleoyl-CoA in the endoplasmic reticulum membrane. stearoyl-CoA desaturase (n-C18:0CoA -> n-C18:1CoA), ER membrane (EC 1.14.19.1), encoded by OLE1. PMID 22345606.
- H2O + trans-2,cis-9-octadecadienoyl-CoA => CoA + H+ + (9Z,12Z)-octadecadienoate in the cytoplasm. palmitoyl-CoA hydrolase (EC 3.1.2.-, 3.1.2.2), no gene assigned. metabolites observed in metabolomics data (PR #156)

Genes: ELO2, ELO3, IFA38, PHS1, OLE1

Subsystem: Biosynthesis of unsaturated fatty acids